One subsystem of lane122s000518_bin.1.p (franciscozorrilla/soil_auxo), a genome-scale metabolic model of an organism or community that the file does not name: 79 reactions and 40 genes.
The model file names no subsystems; reactions are grouped by the subsystem or pathway that their identifiers have in BiGG, VMH, KEGG or MetaCyc, so a group may be only a fragment of its pathway.

1. S-adenosylmethione:2-demthylmenaquinole methyltransferase (menaquinone 8), EC 2.1.1.163
   2-Demethylmenaquinol 8 + S-Adenosyl-L-methionine -> S-Adenosyl-L-homocysteine + H+ + Menaquinol 8  (cytosol)
   Genes: NODE_1_length_588375_cov_128_804852_73

2. Aspartate 1-decarboxylase, EC 4.1.1.11, 4.1.1.15
   L-Aspartate + H+ -> Beta-Alanine + CO2  (cytosol)
   Genes: NODE_2_length_408320_cov_140_711564_318

3. Pantothenate synthase, EC 6.3.2.1
   Beta-Alanine + ATP + (R)-Pantoate -> AMP + H+ + (R)-Pantothenate + Diphosphate  (cytosol)
   Genes: NODE_12_length_177229_cov_134_283711_136 or NODE_12_length_177229_cov_134_283711_57

4. Pantothenate kinase, EC 2.7.1.33
   ATP + (R)-Pantothenate -> D-4'-Phosphopantothenate + ADP + H+  (cytosol)
   Genes: NODE_26_length_38248_cov_132_153808_27

5. L-aspartate oxidase
   L-Aspartate + Ubiquinone-8 -> H+ + Iminoaspartate + Ubiquinol-8  (cytosol)
   Genes: NODE_9_length_190118_cov_125_952295_149

6. Quinolinate synthase, EC 2.5.1.72
   Dihydroxyacetone phosphate + Iminoaspartate -> 2 H2O + Phosphate + Quinolinate  (cytosol)
   Genes: NODE_9_length_190118_cov_125_952295_150

7. Nicotinate-nucleotide diphosphorylase (carboxylating), EC 2.4.2.19
   2 H+ + 5-Phospho-alpha-D-ribose 1-diphosphate + Quinolinate -> CO2 + Nicotinate D-ribonucleotide + Diphosphate  (cytosol)
   Genes: NODE_9_length_190118_cov_125_952295_148

8. L-aspartate oxidase
   L-Aspartate + Menaquinone 8 -> H+ + Iminoaspartate + Menaquinol 8  (cytosol)
   Genes: NODE_9_length_190118_cov_125_952295_149

9. L-aspartate oxidase, EC 1.5.99
   L-Aspartate + Fumarate -> H+ + Iminoaspartate + Succinate  (cytosol)
   Genes: NODE_9_length_190118_cov_125_952295_149

10. L-aspartate oxidase, EC 1.4.3.16
   L-Aspartate + O2 -> Hydrogen peroxide + H+ + Iminoaspartate  (cytosol)
   Genes: NODE_9_length_190118_cov_125_952295_149

11. 4-(cytidine 5'-diphospho)-2-C-methyl-D-erythritol kinase, EC 2.7.1.148
   4-(cytidine 5'-diphospho)-2-C-methyl-D-erythritol + ATP -> 2-phospho-4-(cytidine 5'-diphospho)-2-C-methyl-D-erythritol + ADP + H+  (cytosol)

12. 2-C-methyl-D-erythritol 2,4-cyclodiphosphate synthase, EC 4.6.1.12
   2-phospho-4-(cytidine 5'-diphospho)-2-C-methyl-D-erythritol -> 2-C-methyl-D-erythritol 2,4-cyclodiphosphate + CMP  (cytosol)

13. 2C-methyl-D-erythritol 2,4 cyclodiphosphate dehydratase
   2-C-methyl-D-erythritol 2,4-cyclodiphosphate + NADH -> 1-hydroxy-2-methyl-2-(E)-butenyl 4-diphosphate + H2O + NAD+  (cytosol)
   Genes: NODE_25_length_44761_cov_118_227419_17

14. 1-hydroxy-2-methyl-2-(E)-butenyl 4-diphosphate reductase (dmpp), EC 1.17.1.2
   1-hydroxy-2-methyl-2-(E)-butenyl 4-diphosphate + H+ + NADH -> Dimethylallyl diphosphate + H2O + NAD+  (cytosol)
   Genes: NODE_5_length_199637_cov_119_246838_173 or NODE_9_length_190118_cov_125_952295_114

15. Dimethylallyltranstransferase, EC 2.5.1.1
   Dimethylallyl diphosphate + Isopentenyl diphosphate -> Geranyl diphosphate + Diphosphate  (cytosol)
   Genes: NODE_23_length_59425_cov_127_274769_24 or NODE_28_length_29732_cov_123_967156_6 or NODE_5_length_199637_cov_119_246838_112

16. Geranyltranstransferase, EC 2.5.1.10
   Geranyl diphosphate + Isopentenyl diphosphate -> Farnesyl diphosphate + Diphosphate  (cytosol)
   Genes: NODE_23_length_59425_cov_127_274769_24 or NODE_28_length_29732_cov_123_967156_6 or NODE_5_length_199637_cov_119_246838_112

17. Octaprenyl pyrophosphate synthase, EC 2.5.1.90
   Farnesyl diphosphate + 5 Isopentenyl diphosphate -> All-trans-Octaprenyl diphosphate + 5 Diphosphate  (cytosol)
   Genes: NODE_23_length_59425_cov_127_274769_24

18. Undecaprenyl diphosphate synthase, EC 2.5.1.31
   Farnesyl diphosphate + 8 Isopentenyl diphosphate + H+ -> 8 Diphosphate + Undecaprenyl diphosphate  (cytosol)

19. Isopentenyl-diphosphate D-isomerase, EC 5.3.3.2
   Isopentenyl diphosphate <-> Dimethylallyl diphosphate  (cytosol)
   Genes: NODE_28_length_29732_cov_123_967156_5

20. 1-hydroxy-2-methyl-2-(E)-butenyl 4-diphosphate reductase (ipdp), EC 1.17.1.2
   1-hydroxy-2-methyl-2-(E)-butenyl 4-diphosphate + H+ + NADH -> H2O + Isopentenyl diphosphate + NAD+  (cytosol)
   Genes: NODE_5_length_199637_cov_119_246838_173 or NODE_9_length_190118_cov_125_952295_114

21. 3,4-Dihydroxy-2-butanone-4-phosphate synthase, EC 4.1.99.12
   D-Ribulose 5-phosphate -> 3,4-dihydroxy-2-butanone 4-phosphate + Formate  (cytosol)
   Genes: NODE_18_length_115618_cov_124_087675_38 or NODE_19_length_90526_cov_128_319860_8

22. Riboflavin synthase, EC 2.5.1.78, 2.5.1.9
   4-(1-D-Ribitylamino)-5-aminouracil + 3,4-dihydroxy-2-butanone 4-phosphate -> 6,7-Dimethyl-8-(1-D-ribityl)lumazine + 2 H2O + Phosphate  (cytosol)

23. Riboflavin synthase, EC 2.5.1.9
   2 6,7-Dimethyl-8-(1-D-ribityl)lumazine -> 4-(1-D-Ribitylamino)-5-aminouracil + Riboflavin C17H20N4O6  (cytosol)

24. Riboflavin kinase, EC 2.7.1.26
   ATP + Riboflavin C17H20N4O6 -> ADP + FMN C17H19N4O9P + H+  (cytosol)

25. FMN adenylyltransferase, EC 2.7.7.2
   ATP + FMN C17H19N4O9P + H+ -> FAD + Diphosphate  (cytosol)

26. FMN reductase, EC 1.5.1.-, 1.5.1.36, 1.5.1.39, 1.5.1.41, 1.5.1.42
   FMN C17H19N4O9P + H+ + NADH -> Reduced FMN + NAD+  (cytosol)
   Genes: NODE_15_length_143756_cov_121_829537_82 or NODE_4_length_202668_cov_128_744786_139

27. FMN reductase, EC 1.5.1.-, 1.5.1.38, 1.5.1.39
   FMN C17H19N4O9P + H+ + NADPH -> Reduced FMN + NADP+  (cytosol)
   Genes: NODE_15_length_143756_cov_121_829537_82 or NODE_4_length_202668_cov_128_744786_139

28. GDP diphosphokinase, EC 2.7.6.5
   ATP + GDP -> AMP + H+ + Guanosine 3',5'-bis(diphosphate)  (cytosol)

29. Guanosine-3',5'-bis(diphosphate) 3'-diphosphatase, EC 3.1.7.2
   H2O + Guanosine 3',5'-bis(diphosphate) -> GDP + Diphosphate  (cytosol)
   Genes: NODE_9_length_190118_cov_125_952295_77

30. Guanosine 3'-diphosphate 5'-triphosphate 3'-diphosphatase, EC 3.1.7.2
   Guanosine 3'-diphosphate 5'-triphosphate + H2O -> GTP + Diphosphate  (cytosol)
   Genes: NODE_9_length_190118_cov_125_952295_77

31. Glutamyl-tRNA reductase, EC 1.2.1.70
   L-Glutamyl-tRNA(Glu) + H+ + NADPH -> L-Glutamate 1-semialdehyde + NADP+ + TRNA (Glu)  (cytosol)
   Genes: NODE_1_length_588375_cov_128_804852_26

32. Glutamate-1-semialdehyde aminotransferase, EC 5.4.3.8
   L-Glutamate 1-semialdehyde <-> 5-Amino-4-oxopentanoate  (cytosol)

33. Porphobilinogen synthase, EC 4.2.1.24
   2 5-Amino-4-oxopentanoate -> 2 H2O + H+ + Porphobilinogen  (cytosol)

34. Hydroxymethylbilane synthase, EC 2.5.1.61, 4.3.1.8
   H2O + 4 Porphobilinogen -> Hydroxymethylbilane + 4 Ammonium  (cytosol)

35. Uroporphyrinogen-III synthase, EC 4.2.1.75
   Hydroxymethylbilane -> H2O + Uroporphyrinogen III  (cytosol)
   Genes: NODE_16_length_139132_cov_121_206810_100

36. Uroporphyrinogen methyltransferase, EC 2.1.1.107
   2 S-Adenosyl-L-methionine + Uroporphyrinogen III -> 2 S-Adenosyl-L-homocysteine + Dihydrosirohydrochlorin + H+  (cytosol)
   Genes: NODE_16_length_139132_cov_121_206810_100 or NODE_1_length_588375_cov_128_804852_539

37. Sirohydrochlorin dehydrogenase (NAD), EC 1.3.1.76
   Dihydrosirohydrochlorin + NAD+ -> H+ + NADH + Sirohydrochlorin  (cytosol)
   Genes: NODE_1_length_588375_cov_128_804852_539

38. Sirohydrochlorin ferrochelatase, EC 4.99.1.4
   Fe2+ + Sirohydrochlorin -> 3 H+ + Siroheme  (cytosol)
   Genes: NODE_1_length_588375_cov_128_804852_539

39. Glutathione oxidoreductase, EC 1.8.1.7
   Oxidized glutathione + H+ + NADPH <-> 2 Reduced glutathione + NADP+  (cytosol)

40. Glutathione hydralase (periplasmic), EC 3.4.19.13
   Reduced glutathione + H2O -> Cys Gly + L-Glutamate  (periplasm)

41. GTP cyclohydrolase I, EC 3.5.4.16
   GTP + H2O -> 2-Amino-4-hydroxy-6-(erythro-1,2,3-trihydroxypropyl)dihydropteridine triphosphate + Formate + H+  (cytosol)
   Genes: NODE_12_length_177229_cov_134_283711_128

42. Dihydroneopterin triphosphate pyrophosphatase, EC 3.6.1.67
   2-Amino-4-hydroxy-6-(erythro-1,2,3-trihydroxypropyl)dihydropteridine triphosphate + H2O -> Dihydroneopterin monophosphate + H+ + Diphosphate  (cytosol)
   Genes: NODE_13_length_166514_cov_121_423716_76 or NODE_5_length_199637_cov_119_246838_9

43. Dihydroneopterin monophosphate dephosphorylase, EC 3.6.1.-
   Dihydroneopterin monophosphate + H2O -> Dihydroneopterin + Phosphate  (cytosol)

44. Dihydroneopterin aldolase reversible, EC 4.1.2.25
   Dihydroneopterin <-> 6-hydroxymethyl dihydropterin + Glycolaldehyde  (cytosol)

45. 6-hydroxymethyl-dihydropterin pyrophosphokinase, EC 2.7.6.3
   6-hydroxymethyl dihydropterin + ATP -> 6-hydroxymethyl-dihydropterin pyrophosphate + AMP + H+  (cytosol)
   Genes: NODE_12_length_177229_cov_134_283711_131

46. Dihydropteroate synthase, EC 2.5.1.15
   4-Aminobenzoate + 6-hydroxymethyl-dihydropterin pyrophosphate -> Dihydropteroate + Diphosphate  (cytosol)

47. Dihydrofolate synthase, EC 6.3.2.12, 6.3.2.17
   ATP + Dihydropteroate + L-Glutamate -> ADP + 7,8-Dihydrofolate + H+ + Phosphate  (cytosol)

48. Dihydrofolate reductase, EC 1.5.1.3
   7,8-Dihydrofolate + H+ + NADPH <-> NADP+ + 5,6,7,8-Tetrahydrofolate  (cytosol)
   Genes: NODE_15_length_143756_cov_121_829537_13

49. GTP cyclohydrolase II (25drapp), EC 3.5.4.25
   GTP + 3 H2O -> 2,5-Diamino-6-(ribosylamino)-4-(3H)-pyrimidinone 5'-phosphate + Formate + 2 H+ + Diphosphate  (cytosol)
   Genes: NODE_19_length_90526_cov_128_319860_8

50. Diaminohydroxyphosphoribosylaminopryrimidine deaminase (25drapp), EC 3.5.4.26
   2,5-Diamino-6-(ribosylamino)-4-(3H)-pyrimidinone 5'-phosphate + H2O + H+ -> 5-Amino-6-(5'-phosphoribosylamino)uracil + Ammonium  (cytosol)

51. 5-amino-6-(5-phosphoribosylamino)uracil reductase, EC 1.1.1.193
   5-Amino-6-(5'-phosphoribosylamino)uracil + H+ + NADPH -> 5-Amino-6-(5'-phosphoribitylamino)uracil + NADP+  (cytosol)

52. Pyrimidine phosphatase, EC 3.1.3.-, 3.1.3.104
   5-Amino-6-(5'-phosphoribitylamino)uracil + H2O -> 4-(1-D-Ribitylamino)-5-aminouracil + Phosphate  (cytosol)

53. Hydroxymethylpyrimidine kinase (ATP), EC 2.7.1.49
   4-Amino-5-hydroxymethyl-2-methylpyrimidine + ATP -> 4-Amino-2-methyl-5-phosphomethylpyrimidine + ADP + H+  (cytosol)
   Genes: NODE_6_length_199475_cov_120_444864_135

54. Phosphomethylpyrimidine kinase, EC 2.7.4.7
   4-Amino-2-methyl-5-phosphomethylpyrimidine + ATP -> 2-Methyl-4-amino-5-hydroxymethylpyrimidine diphosphate + ADP  (cytosol)

55. 2-Methyl-4-amino-5-hydroxymethylpyrimidine diphosphatase
   2-Methyl-4-amino-5-hydroxymethylpyrimidine diphosphate + H2O -> 4-Amino-2-methyl-5-phosphomethylpyrimidine + H+ + Phosphate  (cytosol)
   Genes: NODE_10_length_183743_cov_134_792825_89

56. Thiamine-phosphate diphosphorylase, EC 2.5.1.3
   2-Methyl-4-amino-5-hydroxymethylpyrimidine diphosphate + 4-Methyl-5-(2-phosphoethyl)-thiazole + H+ -> Diphosphate + Thiamin monophosphate  (cytosol)

57. Thiamine-phosphate kinase, EC 2.7.4.16
   ATP + Thiamin monophosphate -> ADP + Thiamine diphosphate  (cytosol)

58. Isochorismate synthase, EC 5.4.4.2
   Chorismate <-> Isochorismate  (cytosol)
   Genes: NODE_23_length_59425_cov_127_274769_27

59. 3-methyl-2-oxobutanoate hydroxymethyltransferase, EC 2.1.2.11
   3-Methyl-2-oxobutanoate + H2O + 5,10-Methylenetetrahydrofolate -> 2-Dehydropantoate + 5,6,7,8-Tetrahydrofolate  (cytosol)
   Genes: NODE_12_length_177229_cov_134_283711_58

60. 2-dehydropantoate 2-reductase, EC 1.1.1.169
   2-Dehydropantoate + H+ + NADPH -> NADP+ + (R)-Pantoate  (cytosol)
   Genes: NODE_13_length_166514_cov_121_423716_49

61. NAD diphosphatase, EC 3.6.1.22, 3.6.1.9
   H2O + NAD+ -> AMP + 2 H+ + NMN  (cytosol)
   Genes: NODE_16_length_139132_cov_121_206810_67 or NODE_28_length_29732_cov_123_967156_17

62. NAD nucleosidase, EC 3.2.2.5, 3.2.2.6, 3.5.1.-
   H2O + NAD+ -> ADPribose + H+ + Nicotinamide  (cytosol)

63. Nicotinamidase, EC 3.5.1.19
   H2O + Nicotinamide -> Nicotinate + Ammonium  (cytosol)
   Genes: NODE_18_length_115618_cov_124_087675_21

64. Nicotinic acid mononucleotide pyrophosphorylase, EC 6.3.4.21
   ATP + H2O + Nicotinate + 5-Phospho-alpha-D-ribose 1-diphosphate -> ADP + Nicotinate D-ribonucleotide + Phosphate + Diphosphate  (cytosol)
   Genes: NODE_13_length_166514_cov_121_423716_150

65. Phosphopantothenoylcysteine decarboxylase, EC 4.1.1.36
   N-((R)-4-Phosphopantothenoyl)-L-cysteine + H+ -> CO2 + Pantetheine 4'-phosphate  (cytosol)

66. Pantetheine-phosphate adenylyltransferase, EC 2.7.7.3
   ATP + H+ + Pantetheine 4'-phosphate -> Dephospho-CoA + Diphosphate  (cytosol)
   Genes: NODE_13_length_166514_cov_121_423716_7

67. O-succinylbenzoate-CoA synthase, EC 4.2.1.113
   2-Succinyl-6-hydroxy-2,4-cyclohexadiene-1-carboxylate -> H2O + O-Succinylbenzoate  (cytosol)
   Genes: NODE_10_length_183743_cov_134_792825_21

68. O-succinylbenzoate-CoA ligase, EC 6.2.1.26
   ATP + CoA + O-Succinylbenzoate -> AMP + Diphosphate + O-Succinylbenzoyl-CoA  (cytosol)
   Genes: NODE_14_length_144254_cov_135_226811_61

69. Naphthoate synthase, EC 4.1.3.36
   O-Succinylbenzoyl-CoA -> CoA + 1,4-Dihydroxy-2-naphthoate  (cytosol)

70. 4-amino-4-deoxychorismate synthase, EC 2.6.1.85
   Chorismate + L-Glutamine -> 4-amino-4-deoxychorismate + L-Glutamate  (cytosol)

71. 4-aminobenzoate synthase, EC 4.1.3.38
   4-amino-4-deoxychorismate -> 4-Aminobenzoate + H+ + Pyruvate  (cytosol)

72. 1-deoxy-D-xylulose 5-phosphate synthase, EC 2.2.1.7
   Glyceraldehyde 3-phosphate + H+ + Pyruvate -> CO2 + 1-deoxy-D-xylulose 5-phosphate  (cytosol)

73. 1-deoxy-D-xylulose reductoisomerase, EC 1.1.1.267
   1-deoxy-D-xylulose 5-phosphate + H+ + NADPH -> 2-C-methyl-D-erythritol 4-phosphate + NADP+  (cytosol)

74. Hypothetical enyme, EC 3.1.3.74
   H2O + Pyridoxamine 5'-phosphate -> Phosphate + Pyridoxamine  (cytosol)

75. Pyridoxamine kinase, EC 2.7.1.35
   ATP + Pyridoxamine -> ADP + H+ + Pyridoxamine 5'-phosphate  (cytosol)
   Genes: NODE_6_length_199475_cov_120_444864_135

76. Pyridoxine 5-phosphate phosphatase, EC 3.1.3.74
   H2O + Pyridoxine 5'-phosphate -> Phosphate + Pyridoxine  (cytosol)
   Genes: NODE_10_length_183743_cov_134_792825_89

77. Pyridoxine kinase, EC 2.7.1.35
   ATP + Pyridoxine -> ADP + H+ + Pyridoxine 5'-phosphate  (cytosol)
   Genes: NODE_6_length_199475_cov_120_444864_135

78. Pyridoxal kinase, EC 2.7.1.35
   ATP + Pyridoxal -> ADP + H+ + Pyridoxal 5'-phosphate  (cytosol)
   Genes: NODE_6_length_199475_cov_120_444864_135

79. Pyridoxal 5-phosphate phosphatase, EC 3.1.3.74
   H2O + Pyridoxal 5'-phosphate -> Phosphate + Pyridoxal  (cytosol)
   Genes: NODE_10_length_183743_cov_134_792825_89

Genes: NODE_10_length_183743_cov_134_792825_89, NODE_1_length_588375_cov_128_804852_73, NODE_2_length_408320_cov_140_711564_318, NODE_9_length_190118_cov_125_952295_149, NODE_18_length_115618_cov_124_087675_38, NODE_19_length_90526_cov_128_319860_8, NODE_15_length_143756_cov_121_829537_13, NODE_23_length_59425_cov_127_274769_24, NODE_28_length_29732_cov_123_967156_6, NODE_5_length_199637_cov_119_246838_112, NODE_5_length_199637_cov_119_246838_173, NODE_9_length_190118_cov_125_952295_114, NODE_13_length_166514_cov_121_423716_76, NODE_5_length_199637_cov_119_246838_9, NODE_13_length_166514_cov_121_423716_49, NODE_15_length_143756_cov_121_829537_82, NODE_4_length_202668_cov_128_744786_139, NODE_9_length_190118_cov_125_952295_77, NODE_1_length_588375_cov_128_804852_26, NODE_12_length_177229_cov_134_283711_128, NODE_6_length_199475_cov_120_444864_135, NODE_12_length_177229_cov_134_283711_131, NODE_23_length_59425_cov_127_274769_27, NODE_28_length_29732_cov_123_967156_5, NODE_25_length_44761_cov_118_227419_17, NODE_12_length_177229_cov_134_283711_58, NODE_16_length_139132_cov_121_206810_67, NODE_28_length_29732_cov_123_967156_17, NODE_13_length_166514_cov_121_423716_150, NODE_18_length_115618_cov_124_087675_21, NODE_9_length_190118_cov_125_952295_148, NODE_12_length_177229_cov_134_283711_136, NODE_12_length_177229_cov_134_283711_57, NODE_26_length_38248_cov_132_153808_27, NODE_13_length_166514_cov_121_423716_7, NODE_9_length_190118_cov_125_952295_150, NODE_1_length_588375_cov_128_804852_539, NODE_14_length_144254_cov_135_226811_61, NODE_10_length_183743_cov_134_792825_21, NODE_16_length_139132_cov_121_206810_100

Subsystem: Cofactor and Prosthetic Group Biosynthesis